One subsystem of blankName (saracardoso/Metabolic_Models), a genome-scale metabolic model of Homo sapiens: 11 reactions and 8 genes.

1. MAR04064, EC 3.1.3.74
   H2O + pyridoxal-phosphate -> Pi + pyridoxal  (cytosol)
   Genes: SH3BP1 or ENSG00000100101 or PHOSPHO2 or KLHL23 or PDXP
   Evidence: PMID 1322411, 14522954 Closed in the default model.

2. MAR04065, EC 2.7.1.35
   ATP + pyridoxal -> ADP + H+ + pyridoxal-phosphate  (cytosol)
   Genes: PDXK
   Evidence: PMID 6088736

3. MAR04071, EC 1.1.3.12, 1.4.3.5
   H2O2 + pyridoxal -> O2 + pyridoxine  (cytosol)
   Genes: PNPO
   Evidence: PMID 6088736, 9601034 Closed in the default model.

4. MAR04066, EC 2.7.1.35
   ATP + pyridoxine -> ADP + H+ + pyridoxine-phosphate  (cytosol)
   Genes: PDXK
   Evidence: PMID 6088736

5. MAR04067, EC 1.4.3.5
   O2 + pyridoxine-phosphate -> H2O2 + pyridoxal-phosphate  (cytosol)
   Genes: PNPO
   Evidence: PMID 6088736, 9601034 Closed in the default model.

6. MAR08725, EC 3.1.3.74
   H2O + pyridoxine-phosphate -> Pi + pyridoxine  (cytosol)
   Genes: PHOSPHO2 or PDXP

7. MAR08102, EC 1.2.3.1
   H2O + O2 + pyridoxal -> 4-pyridoxate + H2O2  (cytosol)
   Genes: AOX1

8. MAR04068, EC 2.7.1.35
   ATP + pyridoxamine -> ADP + H+ + pyridoxamine-phosphate  (cytosol)
   Genes: PDXK
   Evidence: PMID 6088736

9. MAR04069, EC 1.4.3.5
   H2O + O2 + pyridoxamine-phosphate -> H+ + H2O2 + NH3 + pyridoxal-phosphate  (cytosol)
   Genes: PNPO
   Evidence: PMID 6088736, 9601034 Closed in the default model.

10. MAR08724, EC 3.1.3.74
   H2O + pyridoxamine-phosphate -> Pi + pyridoxamine  (cytosol)
   Genes: PHOSPHO2 or PDXP

11. MAR04070, EC 1.4.3.5
   H2O + O2 + pyridoxamine -> H+ + H2O2 + NH3 + pyridoxal  (cytosol)
   Genes: PNPO
   Evidence: PMID 6088736, 9601034

Genes: SH3BP1, ENSG00000100101, PHOSPHO2, KLHL23, PDXP, PDXK, PNPO, AOX1

Subsystem: Vitamin B6 metabolism